Serinicoccus-marinus (paromita98/RECONSTRUCTION-OF-GENOME-SCALE-METABOLIC-MODEL): L-threonine degradation IV
Organism: Serinicoccus marinus
4 reactions.

1. L-threonine acetaldehyde-lyase (glycine-forming), EC 4.1.2.48, 4.1.2.5
   L-Threonine => Acetaldehyde + Glycine  (cytosol)

2. L-Allothreonine acetaldehyde-lyase, EC 4.1.2.48, 4.1.2.5
   L-Allothreonine <=> Acetaldehyde + Glycine  (cytosol)

3. acetaldehyde:NAD+ oxidoreductase (CoA-acetylating), EC 1.2.1.10
   NAD + CoA + Acetaldehyde <=> H+ + NADH + Acetyl-CoA  (cytosol)

4. butanal:NAD+ oxidoreductase (CoA-acylating), EC 1.2.1.10
   NAD + CoA + Butanal <=> H+ + NADH + Butyryl-CoA  (cytosol)